Phosphatidylcholine Biosynthesis PC(18:1(11Z)/20:3(5Z,8Z,11Z)) (SMP0070150, PW071166)

Organism: Mus musculus
Category: Metabolic

Steps
1. Ethanolamine + Adenosine triphosphate => Adenosine diphosphate + Hydrogen Ion + O-Phosphoethanolamine; catalyst: Choline kinase alpha (Chka); EC 2.7.1.82
2. Cytidine triphosphate + O-Phosphoethanolamine => CDP-Ethanolamine + Pyrophosphate; catalyst: Ethanolamine-phosphate cytidylyltransferase (Pcyt2); EC 2.7.7.14
3. CDP-Ethanolamine + DG(18:1(11Z)/20:3(5Z,8Z,11Z)/0:0) => Cytidine monophosphate + PE(18:1(11Z)/20:3(5Z,8Z,11Z)); catalyst: Choline/ethanolaminephosphotransferase 1 (Cept1)
4. Transport: PE(18:1(11Z)/20:3(5Z,8Z,11Z)) [Mitochondrial Inner Membrane] => PE(18:1(11Z)/20:3(5Z,8Z,11Z)) [Mitochondrial membrane]
5. Transport: PE(18:1(11Z)/20:3(5Z,8Z,11Z)) [Endoplasmic Reticulum Membrane] => PE(18:1(11Z)/20:3(5Z,8Z,11Z)) [Mitochondrial membrane]
6. S-Adenosylmethionine + PE(18:1(11Z)/20:3(5Z,8Z,11Z)) => S-Adenosylhomocysteine + PE-NMe(18:1(11Z)/20:3(5Z,8Z,11Z)); catalyst: Phosphatidylethanolamine N-methyltransferase (Pemt)
7. PE-NMe(18:1(11Z)/20:3(5Z,8Z,11Z)) + S-Adenosylmethionine => PE-NMe2(18:1(11Z)/20:3(5Z,8Z,11Z)) + S-Adenosylhomocysteine; catalyst: Phosphatidylethanolamine N-methyltransferase (Pemt); EC 2.1.1.71
8. PE-NMe2(18:1(11Z)/20:3(5Z,8Z,11Z)) + S-Adenosylmethionine => S-Adenosylhomocysteine + PC(18:1(11Z)/20:3(5Z,8Z,11Z)); catalyst: Phosphatidylethanolamine N-methyltransferase (Pemt); EC 2.1.1.71
9. Transport: PC(18:1(11Z)/20:3(5Z,8Z,11Z)) [Endoplasmic Reticulum Membrane] => PC(18:1(11Z)/20:3(5Z,8Z,11Z)) [Mitochondrial membrane]
10. Choline + Adenosine triphosphate => Adenosine diphosphate + Phosphorylcholine; catalyst: Choline kinase alpha (Chka)
11. Cytidine triphosphate + Phosphorylcholine => CDP-Choline + Pyrophosphate; catalyst: Choline-phosphate cytidylyltransferase A (Pcyt1a); EC 2.7.7.15
12. CDP-Choline + DG(18:1(11Z)/20:3(5Z,8Z,11Z)/0:0) => Cytidine monophosphate + Hydrogen Ion + PC(18:1(11Z)/20:3(5Z,8Z,11Z)); catalyst: Choline/ethanolaminephosphotransferase 1 (Cept1)
13. PS(18:1(11Z)/20:3(5Z,8Z,11Z)) => Carbon dioxide + PE(18:1(11Z)/20:3(5Z,8Z,11Z)); catalyst: Phosphatidylserine decarboxylase proenzyme, mitochondrial (Pisd)

Proteins
Choline-phosphate cytidylyltransferase A (Pcyt1a, P49586); Ethanolamine-phosphate cytidylyltransferase (Pcyt2, Q922E4); Choline kinase alpha (Chka, O54804); Choline/ethanolaminephosphotransferase 1 (Cept1, Q8BGS7); Phosphatidylethanolamine N-methyltransferase (Pemt, Q61907); Phosphatidylserine decarboxylase proenzyme, mitochondrial (Pisd, Q8BSF4)

Metabolites
Adenosine diphosphate; Adenosine triphosphate; CDP-Choline; CDP-Ethanolamine; Carbon dioxide; Choline; Cytidine monophosphate; Cytidine triphosphate; DG(18:1(11Z)/20:3(5Z,8Z,11Z)/0:0); Ethanolamine; Hydrogen Ion; O-Phosphoethanolamine; PC(18:1(11Z)/20:3(5Z,8Z,11Z)); PE(18:1(11Z)/20:3(5Z,8Z,11Z)); PE-NMe(18:1(11Z)/20:3(5Z,8Z,11Z)); PE-NMe2(18:1(11Z)/20:3(5Z,8Z,11Z)); PS(18:1(11Z)/20:3(5Z,8Z,11Z)); Phosphorylcholine; Pyrophosphate; S-Adenosylhomocysteine; S-Adenosylmethionine

Summary
Phosphatidylcholines (PC) are a class of phospholipids that incorporate a phosphocholine headgroup into a diacylglycerol backbone. They are the most abundant phospholipid in eukaryotic cell membranes and has both structural and signalling roles. In eukaryotes, there exist two phosphatidylcholine biosynthesis pathways: the Kennedy pathway and the methylation pathway. The Kennedy pathway begins with the direct phosphorylation of free choline into phosphocholine followed by conversion into CDP-choline and subsequently phosphatidylcholine. It is the major synthesis route in animals. The methylation pathway involves the 3 successive methylations of phosphatidylethanolamine to form phosphatidylcholine. The first reaction of the Kennedy pathway involves the cytosol-localized enzyme choline/ethanolamine kinase catalyzing the conversion of choline into phosphocholine. Second, choline-phosphate cytidylyltransferase, localized to the endoplasmic reticulum membrane, catalyzes the conversion of phosphocholine to CDP-choline. Last, choline/ethanolaminephosphotransferase catalyzes phosphatidylcholine biosynthesis from CDP-choline. It requires either magnesium or manganese ions as cofactors. A parallel Kennedy pathway forms phosphatidylethanolamine from ethanolamine - the only difference being a different enzyme, ethanolamine-phosphate cytidylyltransferase, catalyzing the second step. Phosphatidylethanolamine is also synthesized from phosphatidylserine in the mitochondrial membrane by phosphatidylserine decarboxylase. Phosphatidylethanolamine funnels into the methylation pathway in which phosphatidylethanolamine N-methyltransferase (PEMT) then catalyzes three sequential N-methylation steps to convert phosphatidylethanolamine to phosphatidylcholine. PEMT uses S-adenosyl-L-methionine as a methyl donor.